Lactobacillus salivarius strain gul2 (Tjmoutinho/Lactobacillus), a genome-scale metabolic model of Ligilactobacillus salivarius: subsystems with one or two reactions
The model file names no subsystems; reactions are grouped by the subsystem or pathway that their identifiers have in BiGG, VMH, KEGG or MetaCyc, so a group may be only a fragment of its pathway.

Sphingolipid metabolism
1. beta-D-Galactosyl-1,4-beta-D-glucosylceramide galactohydrolase, EC 3.2.1.23
   H2O + LacCer <=> Galactose + Glucocerebroside  (cytosol)
   Genes: 1624__SBML_DOT8SBML_DOT__peg_._1932
2. beta-D-Galactosyl-1,4-beta-D-glucosylceramide galactohydrolase, EC 3.2.1.23
   H2O + LacCer <=> beta D-Galactose + Glucocerebroside  (cytosol)
   Genes: 1624__SBML_DOT8SBML_DOT__peg_._1932

Benzoate degradation
1. (S)-3-Hydroxybutanoyl-CoA:NADP+ oxidoreductase, EC 1.1.1.157
   NADP + (S)-3-Hydroxybutyryl-CoA <=> NADPH + H+ + Acetoacetyl-CoA  (cytosol)
   Genes: 1624__SBML_DOT8SBML_DOT__peg_._1741 or 1624__SBML_DOT8SBML_DOT__peg_._1741
2. 4-Carboxymuconolactone carboxy-lyase, EC 4.1.1.44
   H+ + 4-Carboxymuconolactone => CO2 + 3-oxoadipate-enol-lactone  (cytosol)
   Genes: 1624__SBML_DOT8SBML_DOT__peg_._1733

Limonene and pinene degradation
1. trans-2-Methyl-5-isopropylhexa-2,5-dienal dehydrogenase, EC 1.2.1.-
   H2O + NAD + trans-2-Methyl-5-isopropylhexa-2,5-dienal <=> NADH + 2 H+ + trans-2-Methyl-5-isopropylhexa-2,5-dienoic acid  (cytosol)
   Genes: 1624__SBML_DOT8SBML_DOT__peg_._1857
2. cis-2-Methyl-5-isopropylhexa-2,5-dienal dehydrogenase, EC 1.2.1.-
   H2O + NAD + cis-2-Methyl-5-isopropylhexa-2,5-dienal <=> NADH + 2 H+ + cis-2-Methyl-5-isopropylhexa-2,5-dienoic acid  (cytosol)
   Genes: 1624__SBML_DOT8SBML_DOT__peg_._1857

S-adenosyl-L-methionine cycle I
1. S-ribosylhomocysteine lyase, EC 4.4.1.21
   S-Ribosylhomocysteine => Homocysteine + 4-5-dihydroxy-2-3-pentanedione  (cytosol)
   Genes: 1624__SBML_DOT8SBML_DOT__peg_._667

glycerol-3-phosphate to cytochrome bo oxidase electron transfer
1. sn-glycerol 3-phosphate:ubiquinone-8 oxidoreductase, EC 1.1.5.3, 1.1.99.5
   Glycerol-3-phosphate + Ubiquinone-8 => Glycerone-phosphate + Ubiquinol-8  (cytosol)
   Genes: 1624__SBML_DOT8SBML_DOT__peg_._1715
2. anaerobic glycerol-3-phosphate dehydrogenase, EC 1.1.5.3, 1.1.99.5
   Glycerol-3-phosphate + 2-Demethylmenaquinone 8 => Glycerone-phosphate + 2-Demethylmenaquinol 8  (cytosol)
   Genes: 1624__SBML_DOT8SBML_DOT__peg_._1715

(aminomethyl)phosphonate degradation
1. diphosphate phosphohydrolase, EC 3.6.1.1
   H2O + PPi => 2 Phosphate + H+  (cytosol)
   Genes: 1624__SBML_DOT8SBML_DOT__peg_._328

beta-Alanine metabolism
1. N-Acetyl-beta-alanine amidohydrolase, EC 3.5.1.21
   H2O + N-Acetyl-beta-alanine <=> Acetate + beta-Alanine  (cytosol)
   Genes: 1624__SBML_DOT8SBML_DOT__peg_._931
2. beta-alanyl-CoA ammonia-lyase (acryloyl-CoA-forming), EC 4.3.1.6
   beta-Alanyl-CoA <=> NH3 + Acrylyl-CoA  (cytosol)
   Genes: 1624__SBML_DOT8SBML_DOT__peg_._1847

Phosphonate and phosphinate metabolism
1. CTP:ethanolamine-phosphate cytidylyltransferase, EC 2.7.7.14
   CTP + Ciliatine <=> PPi + H+ + CMPciliatine  (cytosol)
   Genes: 1624__SBML_DOT8SBML_DOT__peg_._66

Ascorbate and aldarate metabolism
1. galactarate hydro-lyase (5-dehydro-4-deoxy-D-glucarate-forming), EC 4.2.1.42
   D-Mucic acid => H2O + 5-Dehydro-4-deoxy-D-glucarate  (cytosol)
   Genes: 1624__SBML_DOT8SBML_DOT__peg_._1046
2. rxn07493, EC 2.7.7.-, 2.7.7.69
   Phosphate + H+ + GDP-L-galactose <=> GDP + L-Galactose 1-phosphate  (cytosol)
   Genes: 1624__SBML_DOT8SBML_DOT__peg_._268

2-deoxy-D-glucose 6-phosphate degradation
1. 2-deoxy-D-gluconate 3-dehydrogenase, EC 1.1.1.125
   NAD + 2-Deoxy-D-gluconate <=> NADH + H+ + 3-Dehydro-2-deoxy-D-gluconate  (cytosol)
   Genes: 1624__SBML_DOT8SBML_DOT__peg_._1380

Inositol phosphate metabolism
1. 1D-myo-Inositol 1-phosphate phosphohydrolase, EC 3.1.3.25
   H2O + Inositol 1-phosphate => Phosphate + L-Inositol  (cytosol)
   Genes: 1624__SBML_DOT8SBML_DOT__peg_._214
2. 1D-myo-Inositol 4-phosphate phosphohydrolase, EC 3.1.3.25
   H2O + Inositol 4-phosphate => Phosphate + L-Inositol  (cytosol)
   Genes: 1624__SBML_DOT8SBML_DOT__peg_._214

pyruvate fermentation to opines
1. N-(D-1-carboxyethyl)-beta-alanine:NAD+ oxidoreductase (beta-alanine-forming), EC 1.5.1.26
   H2O + NAD + beta-Alanopine <=> NADH + Pyruvate + H+ + beta-Alanine  (cytosol)
   Genes: 1624__SBML_DOT8SBML_DOT__peg_._271

L-proline biosynthesis II (from arginine)
1. L-Citrulline N5-carbamoyldihydrolase, EC 3.5.1.20
   H2O + 2 H+ + Citrulline <=> CO2 + NH3 + Ornithine  (cytosol)
   Genes: 1624__SBML_DOT8SBML_DOT__peg_._1393 or 1624__SBML_DOT8SBML_DOT__peg_._83

poly(ribitol phosphate) wall teichoic acid biosynthesis I (B. subtilis)
1. UDP-N-acetyl-D-mannosamine:N-acetyl-beta-D-glucosaminyldiphosphoundecaprenol beta-1,4-N-acetylmannosaminyltransferase, EC 2.4.1.187
   UDP-N-acetyl-D-mannosamine + Undecaprenyl diphospho N-acetyl-glucosamine <=> UDP + N-Acetyl-beta-D-mannosaminyl-1,4-N-acetyl-D- glucosaminyldiphosphoundecaprenol  (cytosol)
   Genes: 1624__SBML_DOT8SBML_DOT__peg_._738

fructan biosynthesis
1. sucrose:sucrose 1'-beta-D-fructosyltransferase, EC 2.4.1.99
   2 Sucrose <=> D-Glucose + 1F-beta-D-Fructosylsucrose  (cytosol)
   Genes: 1624__SBML_DOT8SBML_DOT__peg_._737

glycerol degradation I
1. glycerol transport in/out via diffusion reversible
   Glycerol [cytosol] <=> Glycerol [extracellular]
   Genes: 1624__SBML_DOT8SBML_DOT__peg_._1108 or 1624__SBML_DOT8SBML_DOT__peg_._1716 or 1624__SBML_DOT8SBML_DOT__peg_._30

citrate lyase activation
1. ATP:3'-dephospho-CoA 5-triphosphoribosyltransferase, EC 2.4.2.52, 2.7.8.25
   ATP + Dephospho-CoA <=> Adenine + 2'-(5''-triphosphoribosyl)-3'-dephospho-CoA  (cytosol)
   Genes: 1624__SBML_DOT8SBML_DOT__peg_._153

Butirosin and neomycin biosynthesis
1. FMNH2:NAD+ oxidoreductase, EC 1.5.1.-, 1.5.1.29, 1.5.1.39
   NADH + FMN + 2 H+ => NAD + FMNH2  (cytosol)
   Genes: 1624__SBML_DOT8SBML_DOT__peg_._971

Clavulanic acid biosynthesis
1. rxn03762, EC 2.5.1.66
   L-Arginine + Glyceraldehyde3-phosphate <=> Phosphate + H+ + L-N2-(2-Carboxyethyl)arginine  (cytosol)
   Genes: 1624__SBML_DOT8SBML_DOT__peg_._163 or 1624__SBML_DOT8SBML_DOT__peg_._1887

Riboflavin metabolism
1. ATP:riboflavin 5'-phosphotransferase, EC 2.7.1.26
   ATP + Riboflavin <=> ADP + FMN + H+  (cytosol)
   Genes: 1624__SBML_DOT8SBML_DOT__peg_._137 and 1624__SBML_DOT8SBML_DOT__peg_._137
2. ATP:FMN adenylyltransferase, EC 2.7.7.2
   ATP + FMN => PPi + FAD  (cytosol)
   Genes: 1624__SBML_DOT8SBML_DOT__peg_._137 and 1624__SBML_DOT8SBML_DOT__peg_._137

Aminobenzoate degradation
1. Acylamide aminohydrolase, EC 3.5.1.4
   H2O + Benzamide => NH3 + Benzoate  (cytosol)
   Genes: 1624__SBML_DOT8SBML_DOT__peg_._1527
2. 4-Nitrophenyl phosphate phosphohydrolase, EC 3.1.3.1, 3.1.3.2, 3.1.3.41
   H2O + 4-Nitrophenyl phosphate => Phosphate + PNP  (cytosol)
   Genes: 1624__SBML_DOT8SBML_DOT__peg_._799

acetyl-CoA fermentation to butanoate II
1. (S)-3-Hydroxybutanoyl-CoA:NADP+ oxidoreductase, EC 1.1.1.157, 1.1.1.36
   NADP + 3-Hydroxybutanoyl-CoA <=> NADPH + 2 H+ + Acetoacetyl-CoA  (cytosol)
   Genes: 1624__SBML_DOT8SBML_DOT__peg_._1741

Synthesis and degradation of ketone bodies
1. acetyl-CoA:acetoacetyl-CoA C-acetyltransferase (thioester-hydrolysing, carboxymethyl-forming), EC 2.3.3.10, 4.1.3.5
   H2O + Acetyl-CoA + Acetoacetyl-CoA => CoA + H+ + HMG-CoA  (cytosol)
   Genes: 1624__SBML_DOT8SBML_DOT__peg_._88

Ether lipid metabolism
1. rxn07261, EC 2.7.8.1
   CMP + 2 H+ + Plasmenylethanolamine <=> CDPethanolamine + 1-Alkenyl-2-acylglycerol  (cytosol)
   Genes: 1624__SBML_DOT8SBML_DOT__peg_._543
2. CDPethanolamine:1-alkyl-2-acylglycerol ethanolaminephosphotransferase, EC 2.7.8.1
   CDPethanolamine + 1-Alkyl-2-acylglycerol <=> CMP + 2 H+ + 1-Alkyl-2-acylglycerophosphoethanolamine  (cytosol)
   Genes: 1624__SBML_DOT8SBML_DOT__peg_._543

Lipoic acid metabolism
1. ATP:lipoate adenylyltransferase, EC 2.7.7.63
   ATP + Lipoate <=> PPi + Lipoyl-AMP  (cytosol)
   Genes: 1624__SBML_DOT8SBML_DOT__peg_._1756

succinoglycan biosynthesis
1. UDP galactose:undecaprenyl-phosphate galactose phosphotransferase, EC 2.7.8.6
   UDP-galactose + Undecaprenylphosphate <=> UMP + alpha-D-Galactosyl-diphosphoundecaprenol  (cytosol)
   Genes: 1624__SBML_DOT8SBML_DOT__peg_._1023

superpathway of chorismate metabolism
1. GTP 7,8-8,9-dihydrolase, EC 3.5.4.16
   H2O + GTP => Formate + H+ + 7,8-Dihydroneopterin 3'-triphosphate  (cytosol)
   Genes: 1624__SBML_DOT8SBML_DOT__peg_._424
2. 1,4-dihydroxy-2-naphthoate octaprenyltransferase, EC 2.5.1.74
   1-4-Dihydroxy-2-naphthoate + Farnesylfarnesylgeraniol => CO2 + PPi + 2-Demethylmenaquinol 8  (cytosol)

Polycyclic aromatic hydrocarbon degradation
1. rxn03921, EC 1.2.1.-
   H2O + NAD + 1-Hydroxy-2-naphthaldehyde <=> NADH + 2 H+ + 1-Hydroxy-2-naphthoate  (cytosol)
   Genes: 1624__SBML_DOT8SBML_DOT__peg_._1857
2. 2-formylbenzoate:NAD+ oxidoreductase, EC 1.2.1.78
   H2O + NAD + o-Formylbenzoic acid <=> NADH + 2 H+ + Phthalate  (cytosol)
   Genes: 1624__SBML_DOT8SBML_DOT__peg_._1857

Lysine degradation
1. 6-Amino-2-oxohexanoate cyclation
   2-Oxo-6-aminocaproate => H2O + H+ + delta1-Piperideine-2-carboxylate  (cytosol)
2. N2-(D-1-carboxylethyl)-L-lysine:NADP+ oxidoreductase (L-lysine-forming), EC 1.5.1.16
   H2O + NADP + Lysopine <=> NADPH + Pyruvate + L-Lysine + H+  (cytosol)
   Genes: 1624__SBML_DOT8SBML_DOT__peg_._740

Chloroalkane and chloroalkene degradation
1. trans-3-Chloro-2-propene-1-ol:NAD+ oxidoreductase, EC 1.1.1.1
   NAD + trans-3-Chloro-2-propene-1-ol <=> NADH + H+ + 3-Chloroallyl aldehyde  (cytosol)
   Genes: 1624__SBML_DOT8SBML_DOT__peg_._1185 or 1624__SBML_DOT8SBML_DOT__peg_._1322 or 1624__SBML_DOT8SBML_DOT__peg_._1508
2. cis-3-Chloro-2-propene-1-ol:NAD+ oxidoreductase, EC 1.1.1.1
   NAD + cis-3-Chloro-2-propene-1-ol <=> NADH + H+ + cis-3-Chloroallyl aldehyde  (cytosol)
   Genes: 1624__SBML_DOT8SBML_DOT__peg_._1185 or 1624__SBML_DOT8SBML_DOT__peg_._1322 or 1624__SBML_DOT8SBML_DOT__peg_._1508

Flavone and flavonol biosynthesis
1. S-Adenosyl-L-methionine:5,7,4'-trihydroxyflavone 4'-O-methyltransferase, EC 2.1.1.75
   S-Adenosyl-L-methionine + Apigenin <=> S-Adenosyl-homocysteine + H+ + Acacetin  (cytosol)
   Genes: 1624__SBML_DOT8SBML_DOT__peg_._440

Butanoate metabolism
1. (R)-Acetoin racemase, EC 5.1.2.4
   ACTN <=> (S)-Acetoin  (cytosol)
   Genes: 1624__SBML_DOT8SBML_DOT__peg_._1400

rubber biosynthesis
1. Farnesyl diphosphate:Isopentenyl diphosphate farnesyl cistransferase, EC 2.5.1.-
   Isopentenyldiphosphate + Farnesyldiphosphate => PPi + H+ + trans,trans,cis-Geranylgeranyl diphosphate  (cytosol)
   Genes: 1624__SBML_DOT8SBML_DOT__peg_._125

Nitrogen metabolism
1. nitrite:NADP+ oxidoreductase, EC 1.7.1.2, 1.7.1.3
   H2O + NADP + Nitrite <=> NADPH + H+ + Nitrate  (cytosol)
   Genes: 1624__SBML_DOT8SBML_DOT__peg_._633

sophoraflavanone G biosynthesis
1. dimethylallyl-diphosphate:leachianone-G 2''-dimethylallyltransferase, EC 2.5.1.71
   DMAPP + Leachianone G <=> PPi + H+ + Sophoraflavanone G  (cytosol)
   Genes: 1624__SBML_DOT8SBML_DOT__peg_._116

galactitol degradation
1. galactitol-1-phosphate:NAD+ oxidoreductase, EC 1.1.1.251
   NAD + Galactitol 1-phosphate <=> NADH + L-Tagatose 6-phosphate  (cytosol)
   Genes: 1624__SBML_DOT8SBML_DOT__peg_._1548 or 1624__SBML_DOT8SBML_DOT__peg_._1549

glycerol degradation V
1. Phosphoenolpyruvate:glycerone phosphotransferase, EC 2.7.1.121
   Phosphoenolpyruvate + Glycerone <=> Pyruvate + Glycerone-phosphate  (cytosol)
   Genes: 1624__SBML_DOT8SBML_DOT__peg_._1109 or 1624__SBML_DOT8SBML_DOT__peg_._1109 or 1624__SBML_DOT8SBML_DOT__peg_._1110 or 1624__SBML_DOT8SBML_DOT__peg_._1111

Lipopolysaccharide biosynthesis
1. (3R)-3-hydroxymyristoyl-[acyl-carrier protein]:UDP-3-O-[(3R)-3-hydroxymyristoyl]-alpha-D-glucosamine N-acetyltransferase, EC 2.3.1.191
   UDP-3-O-(beta-hydroxymyristoyl)-D-glucosamine + HMA => UDP-2,3-bis(3-hydroxytetradecanoyl)glucosamine + ACP  (cytosol)
   Genes: 1624__SBML_DOT8SBML_DOT__peg_._801
2. CTP:3-deoxy-D-manno-octulosonate cytidylyltransferase, EC 2.7.7.38
   CTP + KDO => PPi + H+ + CMP-KDO  (cytosol)
   Genes: 1624__SBML_DOT8SBML_DOT__peg_._126

heterolactic fermentation
1. rxn11040, EC 1.1.1.343, 1.1.1.44
   NAD + 6-Phospho-D-gluconate <=> NADH + CO2 + D-Ribulose5-phosphate  (cytosol)
   Genes: 1624__SBML_DOT8SBML_DOT__peg_._207

ATP biosynthesis
1. F(1)-ATPase, EC 3.6.3.14, 7.1.2.2
   ADP [cytosol] + Phosphate [cytosol] + 4 H+ [extracellular] <=> H2O [cytosol] + ATP [cytosol] + 3 H+ [cytosol]
   Genes: 1624__SBML_DOT8SBML_DOT__peg_._157 and 1624__SBML_DOT8SBML_DOT__peg_._158 and 1624__SBML_DOT8SBML_DOT__peg_._159 and 1624__SBML_DOT8SBML_DOT__peg_._160 and 1624__SBML_DOT8SBML_DOT__peg_._161

Citrate cycle (TCA cycle)
1. (S)-malate hydro-lyase (fumarate-forming), EC 4.2.1.2
   L-Malate <=> H2O + Fumarate  (cytosol)
   Genes: 1624__SBML_DOT8SBML_DOT__peg_._804

superpathway of methylglyoxal degradation
1. D-lactate dehydrogenase, EC 1.1.-.-, 1.1.2.4, 1.1.5.-
   D-Lactate + Ubiquinone-8 => Pyruvate + Ubiquinol-8  (cytosol)
   Genes: 1624__SBML_DOT8SBML_DOT__peg_._1493 or 1624__SBML_DOT8SBML_DOT__peg_._1850

aerobic respiration I (cytochrome c)
1. dihydronicotinamide adenine dinucleotide-coenzyme Q reductase, EC 1.6.5.2, 1.6.5.3, 1.6.5.9
   NADH + H+ + Ubiquinone-8 => NAD + Ubiquinol-8  (cytosol)
   Genes: 1624__SBML_DOT8SBML_DOT__peg_._1541 or 1624__SBML_DOT8SBML_DOT__peg_._1739 or 1624__SBML_DOT8SBML_DOT__peg_._515

lactose degradation II
1. 3-Ketolactose galactohydrolase, EC 3.2.1.23
   H2O + 3-Ketolactose <=> beta-D-Glucose + 3-Keto-beta-D-galactose  (cytosol)
   Genes: 1624__SBML_DOT8SBML_DOT__peg_._1932

Toluene degradation
1. (3S)-3-Hydroxyacyl-CoA:NAD+ oxidoreductase, EC 1.1.1.35
   NAD + (Hydroxymethylphenyl)succinyl-CoA <=> NADH + H+ + Benzoylsuccinyl-CoA  (cytosol)
   Genes: 1624__SBML_DOT8SBML_DOT__peg_._1741

Carotenoid biosynthesis
1. violaxanthin-neoxanthin isomerase (epoxide-opening), EC 5.3.99.9
   Violaxanthin <=> Neoxanthin  (cytosol)
   Genes: 1624__SBML_DOT8SBML_DOT__peg_._1163 or 1624__SBML_DOT8SBML_DOT__peg_._731 or 1624__SBML_DOT8SBML_DOT__peg_._965 or 1624__SBML_DOT8SBML_DOT__peg_._978
2. violaxanthin-neoxanthin isomerase (epoxide-opening), EC 5.3.99.9
   9'-cis-Neoxanthin <=> 9-cis-Violaxanthin  (cytosol)
   Genes: 1624__SBML_DOT8SBML_DOT__peg_._1163 or 1624__SBML_DOT8SBML_DOT__peg_._731 or 1624__SBML_DOT8SBML_DOT__peg_._965 or 1624__SBML_DOT8SBML_DOT__peg_._978

Cyanoamino acid metabolism
1. (Z)-phenylacetaldehyde-oxime hydro-lyase, EC 4.99.1.7
   (Z)-Phenylacetaldehyde oxime <=> H2O + Benzyl cyanide  (cytosol)
   Genes: 1624__SBML_DOT8SBML_DOT__peg_._1901

Metabolism of xenobiotics by cytochrome P450
1. Trichloroethanol:NAD+ oxidoreductase, EC 1.1.1.1
   NADH + H+ + Chloral hydrate <=> H2O + NAD + Trichloroethanol  (cytosol)
   Genes: 1624__SBML_DOT8SBML_DOT__peg_._1185 or 1624__SBML_DOT8SBML_DOT__peg_._1322 or 1624__SBML_DOT8SBML_DOT__peg_._1508

Glycosphingolipid biosynthesis - ganglio series
1. CMP-N-acetylneuraminate:alpha-N-acetylneuraminyl-2,3-beta-D-galactoside alpha-2,8-N-acetylneuraminyltransferase, EC 2.4.99.8
   CMP-N-acetylneuraminate + GM3 <=> CMP + H+ + GD3  (cytosol)
   Genes: 1624__SBML_DOT8SBML_DOT__peg_._98
2. D-Galactosyl-N-acetyl-D-galactosaminyl-(N-acetylneuraminyl)-D- galactosyl-D-glucosylceramide galactohydrolase, EC 3.2.1.23
   H2O + GM1 <=> Galactose + GM2  (cytosol)
   Genes: 1624__SBML_DOT8SBML_DOT__peg_._1932

L-methionine salvage from L-homocysteine
1. S-methylmethionine homocysteine transmethylase, EC 2.1.1.10
   Homocysteine + S-Methyl-L-methionine <=> 2 L-Methionine + H+  (cytosol)
   Genes: 1624__SBML_DOT8SBML_DOT__peg_._1152

L-lysine biosynthesis V
1. rxn04658, EC 1.2.1.-
   NADPH + H+ + N2-Acetyl-L-aminoadipyl-delta-phosphate => NADP + Phosphate + N2-Acetyl-L-aminoadipate semialdehyde  (cytosol)
   Genes: 1624__SBML_DOT8SBML_DOT__peg_._1857

Drug metabolism - other enzymes
1. 5-fluorouridine monophosphate:diphosphate phospho-alpha-D-ribosyl-transferase, EC 2.4.2.10
   PRPP + 5-FU <=> PPi + 5-Fluorouridine monophosphate  (cytosol)
   Genes: 1624__SBML_DOT8SBML_DOT__peg_._229
2. 5'-deoxy-5-fluorocytidine aminohydrolase, EC 3.5.4.5
   H2O + H+ + 5'-Deoxy-5-fluorocytidine <=> NH3 + Doxifluridine  (cytosol)
   Genes: 1624__SBML_DOT8SBML_DOT__peg_._95

Styrene degradation
1. AMID5, EC 3.5.1.4
   H2O + Acrylamide => NH3 + Acrylate  (cytosol)
   Genes: 1624__SBML_DOT8SBML_DOT__peg_._1527

C5-Branched dibasic acid metabolism
1. methyloxaloacetate carboxy-lyase (2-oxobutanoate-forming), EC 4.1.1.3
   CO2 + 2-Oxobutyrate <=> H+ + Methyloxaloacetate  (cytosol)
   Genes: 1624__SBML_DOT8SBML_DOT__peg_._246

Tyrosine metabolism
1. 4-Hydroxyphenylpyruvate:oxygen oxidoreductase (decarboxylating), EC 1.2.3.13
   O2 + 2 p-hydroxyphenylpyruvate <=> 2 CO2 + 2 4-Hydroxyphenylacetate  (cytosol)
   Genes: 1624__SBML_DOT8SBML_DOT__peg_._1253 or 1624__SBML_DOT8SBML_DOT__peg_._858
2. 3,4-Dihydroxyphenylethyleneglycol:NAD+ oxidoreductase, EC 1.1.1.1
   NAD + 3,4-Dihydroxyphenylethyleneglycol <=> NADH + H+ + 3,4-Dihydroxymandelaldehyde  (cytosol)
   Genes: 1624__SBML_DOT8SBML_DOT__peg_._1185 or 1624__SBML_DOT8SBML_DOT__peg_._1322 or 1624__SBML_DOT8SBML_DOT__peg_._1508

sedoheptulose bisphosphate bypass
1. ATP:Sedoheptulose 7-phosphate 1-phosphotransferase, EC 2.7.1.11
   ATP + Sedoheptulose7-phosphate <=> ADP + H+ + Sedoheptulose 1,7-bisphosphate  (cytosol)
   Genes: 1624__SBML_DOT8SBML_DOT__peg_._366 or (1624__SBML_DOT8SBML_DOT__peg_._1121 or 1624__SBML_DOT8SBML_DOT__peg_._79)

Polyketide sugar unit biosynthesis
1. dTDP-4-amino-4,6-dideoxy-D-glucose ammonia-lyase(dTDP-3-oxo-4,6-dideoxy-D-glucose-forming), EC 4.3.1.-
   dTDP-4-amino-4,6-dideoxy-D-glucose <=> NH3 + dTDP-3-oxo-4,6-dideoxy-D-glucose  (cytosol)
   Genes: 1624__SBML_DOT8SBML_DOT__peg_._749

pentose phosphate pathway (oxidative branch) I
1. D-glucose-6-phosphate:NADP+ 1-oxidoreductase, EC 1.1.1.363, 1.1.1.49
   NADP + D-glucose-6-phosphate <=> NADPH + H+ + 6-phospho-D-glucono-1-5-lactone  (cytosol)
   Genes: 1624__SBML_DOT8SBML_DOT__peg_._27

2'-deoxymugineic acid phytosiderophore biosynthesis
1. S-adenosyl-L-methionine:S-adenosyl-L-methionine 3-amino-3-carboxypropyltransferase, EC 2.5.1.43
   3 S-Adenosyl-L-methionine <=> 4 H+ + 3 5-Methylthioadenosine + Nicotianamine  (cytosol)
   Genes: 1624__SBML_DOT8SBML_DOT__peg_._1180

superpathway of pentose and pentitol degradation
1. D-Arabinonate hydro-lyase, EC 4.2.1.5
   D-Arabinonate <=> H2O + 2-Dehydro-3-deoxy-D-xylonate  (cytosol)
   Genes: 1624__SBML_DOT8SBML_DOT__peg_._1120

L-isoleucine degradation I
1. (S)-3-methyl-2-oxopentanoate:NAD+ 2-oxidoreductase (CoA-methylbutanoylating), EC 1.2.1.-, 1.2.1.25
   NAD + CoA + 3MOP => NADH + CO2 + 2-Methylbutyryl-CoA  (cytosol)

superpathway of ergosterol biosynthesis I
1. Squalene synthase, EC 2.5.1.21
   NADP + 2 PPi + H+ + Supraene => NADPH + 2 Farnesyldiphosphate  (cytosol)

L-leucine degradation I
1. 4-methyl-2-oxopentanoate:NAD+ oxidoreductase (CoA-mehtylpropanoylating), EC 1.2.1.25
   NAD + CoA + 4MOP => NADH + CO2 + Isovaleryl-CoA  (cytosol)

enterobacterial common antigen biosynthesis
1. UDP-N-acetyl-D-glucosamine:undecaprenyl-phosphate N-acetyl-D-glucosamine phosphotransferase, EC 2.7.8.33
   UDP-N-acetylglucosamine + Undecaprenylphosphate => UMP + Undecaprenyl diphospho N-acetyl-glucosamine  (cytosol)